One subsystem of CH (cumbof/muODE), a genome-scale metabolic model of an organism or community that the file does not name: 3 reactions and 1 gene.

- 2 S-Adenosyl-L-methionine + UroporphyrinogenIII <=> H+ + 2 S-Adenosyl-homocysteine + Precorrin 2 in the cytosol. S-Adenosyl-L-methionine:uroporphyrin-III C-methyltransferase (EC 2.1.1.107), encoded by CP036523_1_394.
- S-Adenosyl-L-methionine + UroporphyrinogenIII <=> H+ + S-Adenosyl-homocysteine + Precorrin 1 in the cytosol. S-adenosyl-L-methionine:uroporphyrinogen-III C-methyltransferase (EC 2.1.1.107), encoded by CP036523_1_394.
- S-Adenosyl-L-methionine + Precorrin 1 <=> S-Adenosyl-homocysteine + Precorrin 2 in the cytosol. S-adenosyl-L-methionine:precorrin-1 C-methyltransferase (EC 2.1.1.107), encoded by CP036523_1_394.

Subsystem: siroheme biosynthesis